Redox Metabolism in an organism or community that the file does not name
Subsystem of SRR9220376.asm1 (Gibbons-Lab/2021_microbiome_course_data), a genome-scale metabolic model of an organism or community that the file does not name. It holds 4 reactions and 5 genes.
The model file names no subsystems; reactions are grouped by the subsystem or pathway that their identifiers have in BiGG, VMH, KEGG or MetaCyc, so a group may be only a fragment of its pathway.

- Formaldehyde + H2O + Nicotinamide adenine dinucleotide → Formate + 2 H+ + Nicotinamide adenine dinucleotide - reduced in the cytosol. Aldehyde dehydrogenase  formaldehyde  NAD (EC 1.2.1.46), encoded by k141_10_153 or k141_19_155.
- Formyl-CoA(4-) + H2O → Coenzyme A + Formate + H+ in the cytosol. Formyl coa hydrolase (EC 3.1.2.10), encoded by k141_19_258.
- Carboxymycobactin T (R=8 carbon, final carbon is carboxyl group) [cytosol] + Iron (Fe3+) [extracellular space] → Iron(III) chelated carboxymycobactin T (R=8 carbon, final carbon is carboxyl group) [cytosol]. CMCBTFL, encoded by k141_0_19 and k141_22_84.
- Iron(III) chelated carboxymycobactin T (R=8 carbon, final carbon is carboxyl group) → Carboxymycobactin T (R=8 carbon, final carbon is carboxyl group) + Iron (Fe3+) + H+ in the cytosol. CMCBTFU, encoded by k141_0_19 and k141_22_84.

Genes: k141_10_153, k141_19_155, k141_0_19, k141_22_84, k141_19_258